Organism: Homo sapiens
Category: Metabolite Pathway / Metabolic

Summary:
A triglyceride (TG, triacylglycerol, TAG, or triacylglyceride) is an ester derived from glycerol and three fatty acids. Triglycerides are the main constituents of body fat in humans and other animals, as well as vegetable fat. They are also present in the blood to enable the bidirectional transference of adipose fat and blood glucose from the liver, and are a major component of human skin oils. (Wikipedia) De novo biosynthesis of triglycerides is also known as the phosphatidic acid pathway, and it is mainly associated with the liver and adipose tissue. All membrane-localized enzymes are coloured dark green in the image. First, dihydroxyacetone phosphate (or glycerone phosphate) from glycolysis is used by the cytosolic enzyme glycerol-3-phosphate dehydrogenase [NAD(+)] to synthesize sn-glycerol 3-phosphate. Second, the mitochondrial outer membrane enzyme glycerol-3-phosphate acyltransferase esterifies an acyl-group to the sn-1 position of sn-glycerol 3-phosphate to form 1-acyl-sn-glycerol 3-phosphate (lysophosphatidic acid or LPA). The next three steps are localized to the endoplasmic reticulum membrane. The enzyme 1-acyl-sn-glycerol-3-phosphate acyltransferase converts LPA into phosphatidic acid (1,2-diacyl-sn-glycerol 3-phosphate) by esterifying an acyl-group to the sn-2 position of the glycerol backbone. Next, magnesium-dependent phosphatidate phosphatase catalyzes the conversion of phosphatidic acid into diacylglycerol. Last, the enzyme diacylglycerol O-acyltransferase synthesizes triacylglycerol from diacylglycerol and a fatty acyl-CoA.

Proteins:
Glycerol-3-phosphate acyltransferase 1, mitochondrial (GPAM, Q9HCL2); Glycerol-3-phosphate dehydrogenase [NAD(+)], cytoplasmic (GPD1, P21695); 1-acyl-sn-glycerol-3-phosphate acyltransferase alpha (AGPAT1, Q99943); Diacylglycerol O-acyltransferase 1 (DGAT1, O75907); Phosphatidate phosphatase LPIN1 (LPIN1, Q14693)

Metabolites:
Coenzyme A; DG(8:0/19:0/0:0); Dihydroxyacetone phosphate; Glycerol 3-phosphate; Hydrogen Ion; Isodocosanoyl-CoA; LPA(8:0/0:0); NAD; NADH; Nonadecanoyl-CoA; Octanoyl-CoA; PA(8:0/19:0); Phosphate; TG(8:0/19:0/i-22:0); Water

Steps:
1. NADH + Dihydroxyacetone phosphate + Hydrogen Ion => NAD + Glycerol 3-phosphate; enzyme: Glycerol-3-phosphate dehydrogenase [NAD(+)], cytoplasmic (GPD1)
2. Octanoyl-CoA + Glycerol 3-phosphate => Coenzyme A + LPA(8:0/0:0); enzyme: Glycerol-3-phosphate acyltransferase 1, mitochondrial (GPAM)
3. LPA(8:0/0:0) + Nonadecanoyl-CoA => Coenzyme A + PA(8:0/19:0); enzyme: 1-acyl-sn-glycerol-3-phosphate acyltransferase alpha (AGPAT1)
4. Water + PA(8:0/19:0) => DG(8:0/19:0/0:0) + Phosphate; enzyme: Phosphatidate phosphatase LPIN1 (LPIN1)
5. Isodocosanoyl-CoA + DG(8:0/19:0/0:0) => Coenzyme A + TG(8:0/19:0/i-22:0); enzyme: Diacylglycerol O-acyltransferase 1 (DGAT1)

Linked pathways:
Glycolysis via Dihydroxyacetone phosphate

References:
PMID 18238778, PMID 21873652, PMID 16214399, PMID 8944226, PMID 24549054, PMID 7772607, PMID 14702039, PMID 17974005

Pathway: De Novo Triacylglycerol Biosynthesis TG(8:0/19:0/i-22:0) (SMP0037302, PW038205)